One subsystem of Recon 2.2 (macsbio/efmviz), a genome-scale metabolic model of an organism or community that the file does not name: 2259 reactions and 242 genes (part 12 of 13).

1887. deoxycytidine transport via diffusion
   2'-deoxycytidine [cytoplasm] → 2'-deoxycytidine [extracellular space]
   Genes: HGNC:11004

1888. Concentrative Nucleoside Transporter (CNT) TCDB:2.A.41.2.3
   2'-deoxycytidine [extracellular space] → 2'-deoxycytidine [cytoplasm]
   Genes: HGNC:11001 or HGNC:16484

1889. debrisoquine uniport
   debrisoquin [extracellular space] → debrisoquin [cytoplasm]
   Genes: HGNC:10966
   Note: NOTES: electrogenic, Na indepdendent & rev NJ

1890. debrisoquine uniport
   debrisoquin [cytoplasm] → debrisoquin [extracellular space]
   Genes: HGNC:10966
   Note: NOTES: electrogenic, Na indepdendent & rev NJ

1891. deoyguanosine transport via diffusion
   2'-deoxyguanosine [extracellular space] → 2'-deoxyguanosine [cytoplasm]
   Genes: HGNC:11004

1892. deoyguanosine transport via diffusion
   2'-deoxyguanosine [cytoplasm] → 2'-deoxyguanosine [extracellular space]
   Genes: HGNC:11004

1893. Concentrative Nucleoside Transporter (CNT) TCDB:2.A.41.2.4
   2'-deoxyguanosine [extracellular space] → 2'-deoxyguanosine [cytoplasm]
   Genes: HGNC:11002 or HGNC:16484

1894. dehydroascorbate transport (uniport)
   dehydroascorbide(1-) [extracellular space] → dehydroascorbide(1-) [cytoplasm]
   Genes: HGNC:11005 or HGNC:11007 or HGNC:11009

1895. dehydroascorbate transport (uniport)
   dehydroascorbide(1-) [cytoplasm] → dehydroascorbide(1-) [extracellular space]
   Genes: HGNC:11005 or HGNC:11007 or HGNC:11009

1896. digalsgalside hs transport
   Digalactosylceramidesulfate [cytoplasm] → Digalactosylceramidesulfate [extracellular space]
   Evidence: PMID 8206147
   Note: NOTES: unknown mechanism for transport - intracellular transport occurs, most details are unknown - see for example Varki glycobiology text or numerous reviews (PMID: 8206147) - extracellular transport is also made available since metabolites can get to outer plasma membrane NJ

1897. digalsgalside hs transport
   Digalactosylceramidesulfate [extracellular space] → Digalactosylceramidesulfate [cytoplasm]
   Evidence: PMID 8206147
   Note: NOTES: unknown mechanism for transport - intracellular transport occurs, most details are unknown - see for example Varki glycobiology text or numerous reviews (PMID: 8206147) - extracellular transport is also made available since metabolites can get to outer plasma membrane NJ

1898. deoxyinosine transport via diffusion
   2'-deoxyinosine [extracellular space] → 2'-deoxyinosine [cytoplasm]
   Genes: HGNC:11004

1899. deoxyinosine transport via diffusion
   2'-deoxyinosine [cytoplasm] → 2'-deoxyinosine [extracellular space]
   Genes: HGNC:11004

1900. Concentrative Nucleoside Transporter (CNT) TCDB:2.A.41.2.4
   2'-deoxyinosine [extracellular space] → 2'-deoxyinosine [cytoplasm]
   Genes: HGNC:11002 or HGNC:16484

1901. D-lactate transport via proton symport
   (R)-lactate [extracellular space] → (R)-lactate [cytoplasm]
   Genes: HGNC:10922 or HGNC:10924 or HGNC:10928 or HGNC:16270

1902. D-lactate transport via proton symport
   (R)-lactate [cytoplasm] → (R)-lactate [extracellular space]
   Genes: HGNC:10922 or HGNC:10924 or HGNC:10928 or HGNC:16270

1903. fatty acid transport via diffusion
   all-cis-icosa-8,11,14-trienoate [extracellular space] → all-cis-icosa-8,11,14-trienoate [cytoplasm]
   Genes: HGNC:10999

1904. ATP-binding Cassette (ABC) TCDB:3.A.1.211.1
   all-cis-icosa-8,11,14-trienoate [cytoplasm] → all-cis-icosa-8,11,14-trienoate [extracellular space]
   Genes: HGNC:29

1905. fatty acid transport via diffusion
   all-cis-icosa-8,11,14-trienoate [cytoplasm] → all-cis-icosa-8,11,14-trienoate [extracellular space]
   Genes: HGNC:10999

1906. xenobiotic transport
   edaravone [extracellular space] → edaravone [cytoplasm]
   Note: NOTES: unknown mechanism, related cyp P450 metabolism reactions NJ

1907. xenobiotic transport
   edaravone [cytoplasm] → edaravone [extracellular space]
   Note: NOTES: unknown mechanism, related cyp P450 metabolism reactions NJ

1908. 2,6 dimethylheptanoyl carnitine transport
   2,6 dimethylheptanoyl carnitine [cytoplasm] → 2,6 dimethylheptanoyl carnitine [extracellular space]
   Evidence: PMID 9299016
   Note: NOTES: unknown mechanism for transport -see PMID 9299016, identifies 2,6-dimethylheptanoyl carnitine in the urine! NJ

1909. 2,6 dimethylheptanoyl carnitine transport
   2,6 dimethylheptanoyl carnitine [extracellular space] → 2,6 dimethylheptanoyl carnitine [cytoplasm]
   Evidence: PMID 9299016
   Note: NOTES: unknown mechanism for transport -see PMID 9299016, identifies 2,6-dimethylheptanoyl carnitine in the urine! NJ

1910. deoxyribose transport via diffusion
   2-deoxy-D-ribose [extracellular space] → 2-deoxy-D-ribose [cytoplasm]

1911. deoxyribose transport via diffusion
   2-deoxy-D-ribose [cytoplasm] → 2-deoxy-D-ribose [extracellular space]

1912. deoxyuridine transport via diffusion
   2'-deoxyuridine [extracellular space] → 2'-deoxyuridine [cytoplasm]
   Genes: HGNC:11004

1913. deoxyuridine transport via diffusion
   2'-deoxyuridine [cytoplasm] → 2'-deoxyuridine [extracellular space]
   Genes: HGNC:11004

1914. Concentrative Nucleoside Transporter (CNT) TCDB:2.A.41.2.3
   2'-deoxyuridine [extracellular space] → 2'-deoxyuridine [cytoplasm]
   Genes: HGNC:11001 or HGNC:16484

1915. xenobiotic transport
   aflatoxin B1 exo-8,9-epoxide [extracellular space] → aflatoxin B1 exo-8,9-epoxide [cytoplasm]
   Note: NOTES: unknown mechanism, related cyp P450 metabolism reactions NJ

1916. xenobiotic transport
   aflatoxin B1 exo-8,9-epoxide [cytoplasm] → aflatoxin B1 exo-8,9-epoxide [extracellular space]
   Note: NOTES: unknown mechanism, related cyp P450 metabolism reactions NJ

1917. xenobiotic transport
   hydroxylated ebastine [extracellular space] → hydroxylated ebastine [cytoplasm]
   Note: NOTES: unknown mechanism, related cyp P450 metabolism reactions NJ

1918. xenobiotic transport
   hydroxylated ebastine [cytoplasm] → hydroxylated ebastine [extracellular space]
   Note: NOTES: unknown mechanism, related cyp P450 metabolism reactions NJ

1919. xenobiotic transport
   Ebastine [extracellular space] → Ebastine [cytoplasm]
   Note: NOTES: unknown mechanism, related cyp P450 metabolism reactions NJ

1920. xenobiotic transport
   Ebastine [cytoplasm] → Ebastine [extracellular space]
   Note: NOTES: unknown mechanism, related cyp P450 metabolism reactions NJ

1921. fatty acid transport via diffusion
   icosatetraenoic acid [extracellular space] → icosatetraenoic acid [cytoplasm]

1922. fatty acid transport via diffusion
   icosatetraenoic acid [cytoplasm] → icosatetraenoic acid [extracellular space]

1923. fatty acid transport via diffusion
   elaidate [extracellular space] → elaidate [cytoplasm]
   Genes: HGNC:10996

1924. ATP-binding Cassette (ABC) TCDB:3.A.1.211.1
   elaidate [cytoplasm] → elaidate [extracellular space]
   Genes: HGNC:29

1925. fatty acid transport via diffusion
   elaidate [cytoplasm] → elaidate [extracellular space]
   Genes: HGNC:10996

1926. estradiol glucuronide transport via bicarbonate countertransport
   17beta-estradiol 3-glucosiduronic acid [extracellular space] → 17beta-estradiol 3-glucosiduronic acid [cytoplasm]
   Genes: HGNC:10953 or HGNC:10956 or HGNC:10959 or HGNC:10961 or HGNC:13819

1927. estradiol glucuronide transport via bicarbonate countertransport
   17beta-estradiol 3-glucosiduronic acid [cytoplasm] → 17beta-estradiol 3-glucosiduronic acid [extracellular space]
   Genes: HGNC:10953 or HGNC:10956 or HGNC:10959 or HGNC:10961 or HGNC:13819

1928. estradiol transport
   17beta-estradiol [extracellular space] → 17beta-estradiol [cytoplasm]

1929. estradiol transport
   17beta-estradiol [cytoplasm] → 17beta-estradiol [extracellular space]

1930. ethanol reversible transport
   ethanol [extracellular space] → ethanol [cytoplasm]

1931. ethanol reversible transport
   ethanol [cytoplasm] → ethanol [extracellular space]

1932. fatty acid electroneutral transport
   palmitate [cytoplasm] → palmitate [extracellular space]
   Genes: HGNC:10995 or HGNC:10997 or HGNC:10998
   Note: NOTES: electroneutral transport NJ

1933. fatty acid electroneutral transport
   palmitate [extracellular space] → palmitate [cytoplasm]
   Genes: HGNC:10995 or HGNC:10997 or HGNC:10998
   Note: NOTES: electroneutral transport NJ

1934. ATP-binding Cassette (ABC) TCDB:3.A.1.211.1
   palmitate [cytoplasm] → palmitate [extracellular space]
   Genes: HGNC:29

1935. fatty acid electroneutral transport
   oleate [cytoplasm] → oleate [extracellular space]
   Genes: HGNC:10995
   Note: NOTES: electroneutral transport NJ

1936. fatty acid transport via diffusion
   oleate [extracellular space] → oleate [cytoplasm]
   Genes: HGNC:10999

1937. ATP-binding Cassette (ABC) TCDB:3.A.1.211.1
   oleate [cytoplasm] → oleate [extracellular space]
   Genes: HGNC:29

1938. fatty acid electroneutral transport
   oleate [extracellular space] → oleate [cytoplasm]
   Genes: HGNC:10995
   Note: NOTES: electroneutral transport NJ

1939. fatty acid transport via diffusion
   oleate [cytoplasm] → oleate [extracellular space]
   Genes: HGNC:10999

1940. fatty acid electroneutral transport
   stearate [cytoplasm] → stearate [extracellular space]
   Genes: HGNC:10995
   Note: NOTES: electroneutral transport NJ

1941. fatty acid electroneutral transport
   stearate [extracellular space] → stearate [cytoplasm]
   Genes: HGNC:10995
   Note: NOTES: electroneutral transport NJ

1942. fatty acid electroneutral transport
   lignocerate [cytoplasm] → lignocerate [extracellular space]
   Genes: HGNC:10996 or HGNC:10999
   Note: NOTES: electroneutral transport NJ

1943. fatty acid electroneutral transport
   lignocerate [extracellular space] → lignocerate [cytoplasm]
   Genes: HGNC:10996 or HGNC:10999
   Note: NOTES: electroneutral transport NJ

1944. ATP-binding Cassette (ABC) TCDB:3.A.1.211.1
   lignocerate [cytoplasm] → lignocerate [extracellular space]
   Genes: HGNC:29

1945. fatty acid electroneutral transport
   (15Z)-tetracosenoate [cytoplasm] → (15Z)-tetracosenoate [extracellular space]
   Genes: HGNC:10996 or HGNC:10999
   Note: NOTES: electroneutral transport NJ

1946. fatty acid transport via diffusion
   (15Z)-tetracosenoate [extracellular space] → (15Z)-tetracosenoate [cytoplasm]

1947. fatty acid transport via diffusion
   (15Z)-tetracosenoate [cytoplasm] → (15Z)-tetracosenoate [extracellular space]

1948. fatty acid electroneutral transport
   (15Z)-tetracosenoate [extracellular space] → (15Z)-tetracosenoate [cytoplasm]
   Genes: HGNC:10996 or HGNC:10999
   Note: NOTES: electroneutral transport NJ

1949. D-fructose transport in via uniport
   D-fructose [extracellular space] → D-fructose [cytoplasm]
   Genes: HGNC:11006 or HGNC:11010 or HGNC:13445 or HGNC:13812 or HGNC:14239

1950. D-fructose transport in via uniport
   D-fructose [cytoplasm] → D-fructose [extracellular space]
   Genes: HGNC:11006 or HGNC:11010 or HGNC:13445 or HGNC:13812 or HGNC:14239

1951. D-fructose transport  via sodium cotransport
   D-fructose [extracellular space] → D-fructose [cytoplasm]
   Genes: HGNC:22146 or HGNC:23155
   Note: NOTES: FRUt4 reaction in recon 1 needs to be updated for GPR. Role of SGLT-5 in glucose reabsorption is minor in comparison to SGLT-2 and SGLT-1. We have characterised hSGLT-5 as a kidney-specific, sodium-dependent mannose and fructose co-transporter. Substrat

1952. D-fructose transport  via sodium cotransport
   D-fructose [cytoplasm] → D-fructose [extracellular space]
   Genes: HGNC:22146 or HGNC:23155
   Note: NOTES: FRUt4 reaction in recon 1 needs to be updated for GPR. Role of SGLT-5 in glucose reabsorption is minor in comparison to SGLT-2 and SGLT-1. We have characterised hSGLT-5 as a kidney-specific, sodium-dependent mannose and fructose co-transporter. Substrat

1953. blood group intracellular transport
   III3Fuc-nLc6Cer [extracellular space] → III3Fuc-nLc6Cer [cytoplasm]
   Note: NOTES: unknown mechanism, however these blood groups need to make it to the extracellular surface of cells NJ

1954. blood group intracellular transport
   III3Fuc-nLc6Cer [cytoplasm] → III3Fuc-nLc6Cer [extracellular space]
   Note: NOTES: unknown mechanism, however these blood groups need to make it to the extracellular surface of cells NJ

1955. blood group intracellular transport
   Lea glycolipid [extracellular space] → Lea glycolipid [cytoplasm]
   Note: NOTES: unknown mechanism, however these blood groups need to make it to the extracellular surface of cells NJ

1956. blood group intracellular transport
   Lea glycolipid [cytoplasm] → Lea glycolipid [extracellular space]
   Note: NOTES: unknown mechanism, however these blood groups need to make it to the extracellular surface of cells NJ

1957. blood group intracellular transport
   alpha-D-GalNAc-(1->3)-[alpha-L-Fuc-(1->2)]-beta-D-Gal-(1->3)-[alpha-L-Fuc-(1->4)]-beta-D-GlcNAc-(1->3)-beta-D-Gal-(1->4)-beta-D-Glc-(1->1')-Cer [extracellular space] → alpha-D-GalNAc-(1->3)-[alpha-L-Fuc-(1->2)]-beta-D-Gal-(1->3)-[alpha-L-Fuc-(1->4)]-beta-D-GlcNAc-(1->3)-beta-D-Gal-(1->4)-beta-D-Glc-(1->1')-Cer [cytoplasm]
   Note: NOTES: unknown mechanism, however these blood groups need to make it to the extracellular surface of cells NJ

1958. blood group intracellular transport
   alpha-D-GalNAc-(1->3)-[alpha-L-Fuc-(1->2)]-beta-D-Gal-(1->3)-[alpha-L-Fuc-(1->4)]-beta-D-GlcNAc-(1->3)-beta-D-Gal-(1->4)-beta-D-Glc-(1->1')-Cer [cytoplasm] → alpha-D-GalNAc-(1->3)-[alpha-L-Fuc-(1->2)]-beta-D-Gal-(1->3)-[alpha-L-Fuc-(1->4)]-beta-D-GlcNAc-(1->3)-beta-D-Gal-(1->4)-beta-D-Glc-(1->1')-Cer [extracellular space]
   Note: NOTES: unknown mechanism, however these blood groups need to make it to the extracellular surface of cells NJ

1959. blood group intracellular transport
   alpha-Neu5Ac-(2->3)-beta-D-Gal (1->4)-[alpha-L-Fuc-(1->3)]-beta-D-GlcNAc-(1->3)-beta-D-Gal-(1->4)-beta-D-Glc-(1<->1')-Cer [extracellular space] → alpha-Neu5Ac-(2->3)-beta-D-Gal (1->4)-[alpha-L-Fuc-(1->3)]-beta-D-GlcNAc-(1->3)-beta-D-Gal-(1->4)-beta-D-Glc-(1<->1')-Cer [cytoplasm]
   Note: NOTES: unknown mechanism, however these blood groups need to make it to the extracellular surface of cells NJ

1960. blood group intracellular transport
   alpha-Neu5Ac-(2->3)-beta-D-Gal (1->4)-[alpha-L-Fuc-(1->3)]-beta-D-GlcNAc-(1->3)-beta-D-Gal-(1->4)-beta-D-Glc-(1<->1')-Cer [cytoplasm] → alpha-Neu5Ac-(2->3)-beta-D-Gal (1->4)-[alpha-L-Fuc-(1->3)]-beta-D-GlcNAc-(1->3)-beta-D-Gal-(1->4)-beta-D-Glc-(1<->1')-Cer [extracellular space]
   Note: NOTES: unknown mechanism, however these blood groups need to make it to the extracellular surface of cells NJ

1961. blood group intracellular transport
   IV3-a-Neu5Ac,III4-a-Fuc-Lc4Cer [extracellular space] → IV3-a-Neu5Ac,III4-a-Fuc-Lc4Cer [cytoplasm]
   Note: NOTES: unknown mechanism, however these blood groups need to make it to the extracellular surface of cells NJ

1962. blood group intracellular transport
   IV3-a-Neu5Ac,III4-a-Fuc-Lc4Cer [cytoplasm] → IV3-a-Neu5Ac,III4-a-Fuc-Lc4Cer [extracellular space]
   Note: NOTES: unknown mechanism, however these blood groups need to make it to the extracellular surface of cells NJ

1963. blood group intracellular transport
   alpha-L-Fuc-(1->2)-beta-D-Gal-(1->4)-[alpha-L-Fuc-(1->3)]-beta-D-GlcNAc-(1->3)-beta-D-Gal-(1->4)-beta-D-Glc-(1->1')-Cer [extracellular space] → alpha-L-Fuc-(1->2)-beta-D-Gal-(1->4)-[alpha-L-Fuc-(1->3)]-beta-D-GlcNAc-(1->3)-beta-D-Gal-(1->4)-beta-D-Glc-(1->1')-Cer [cytoplasm]
   Note: NOTES: unknown mechanism, however these blood groups need to make it to the extracellular surface of cells NJ

1964. blood group intracellular transport
   alpha-L-Fuc-(1->2)-beta-D-Gal-(1->4)-[alpha-L-Fuc-(1->3)]-beta-D-GlcNAc-(1->3)-beta-D-Gal-(1->4)-beta-D-Glc-(1->1')-Cer [cytoplasm] → alpha-L-Fuc-(1->2)-beta-D-Gal-(1->4)-[alpha-L-Fuc-(1->3)]-beta-D-GlcNAc-(1->3)-beta-D-Gal-(1->4)-beta-D-Glc-(1->1')-Cer [extracellular space]
   Note: NOTES: unknown mechanism, however these blood groups need to make it to the extracellular surface of cells NJ

1965. blood group intracellular transport
   V3Fuc,III3Fuc-nLc6Cer [extracellular space] → V3Fuc,III3Fuc-nLc6Cer [cytoplasm]
   Note: NOTES: unknown mechanism, however these blood groups need to make it to the extracellular surface of cells NJ

1966. blood group intracellular transport
   V3Fuc,III3Fuc-nLc6Cer [cytoplasm] → V3Fuc,III3Fuc-nLc6Cer [extracellular space]
   Note: NOTES: unknown mechanism, however these blood groups need to make it to the extracellular surface of cells NJ

1967. blood group intracellular transport
   (Gal)4 (Glc)1 (GlcNAc)3 (LFuc)3 (Cer)1 [extracellular space] → (Gal)4 (Glc)1 (GlcNAc)3 (LFuc)3 (Cer)1 [cytoplasm]
   Note: NOTES: unknown mechanism, however these blood groups need to make it to the extracellular surface of cells NJ

1968. blood group intracellular transport
   (Gal)4 (Glc)1 (GlcNAc)3 (LFuc)3 (Cer)1 [cytoplasm] → (Gal)4 (Glc)1 (GlcNAc)3 (LFuc)3 (Cer)1 [extracellular space]
   Note: NOTES: unknown mechanism, however these blood groups need to make it to the extracellular surface of cells NJ

1969. blood group intracellular transport
   (Gal)3 (Glc)1 (GlcNAc)2 (LFuc)3 (Cer)1 [extracellular space] → (Gal)3 (Glc)1 (GlcNAc)2 (LFuc)3 (Cer)1 [cytoplasm]
   Note: NOTES: unknown mechanism, however these blood groups need to make it to the extracellular surface of cells NJ

1970. blood group intracellular transport
   (Gal)3 (Glc)1 (GlcNAc)2 (LFuc)3 (Cer)1 [cytoplasm] → (Gal)3 (Glc)1 (GlcNAc)2 (LFuc)3 (Cer)1 [extracellular space]
   Note: NOTES: unknown mechanism, however these blood groups need to make it to the extracellular surface of cells NJ

1971. blood group intracellular transport
   Leb glycolipid [extracellular space] → Leb glycolipid [cytoplasm]
   Note: NOTES: unknown mechanism, however these blood groups need to make it to the extracellular surface of cells NJ

1972. blood group intracellular transport
   Leb glycolipid [cytoplasm] → Leb glycolipid [extracellular space]
   Note: NOTES: unknown mechanism, however these blood groups need to make it to the extracellular surface of cells NJ

1973. blood group intracellular transport
   Lacto-N-fucopentaosyl III ceramide [extracellular space] → Lacto-N-fucopentaosyl III ceramide [cytoplasm]
   Note: NOTES: unknown mechanism, however these blood groups need to make it to the extracellular surface of cells NJ

1974. blood group intracellular transport
   Lacto-N-fucopentaosyl III ceramide [cytoplasm] → Lacto-N-fucopentaosyl III ceramide [extracellular space]
   Note: NOTES: unknown mechanism, however these blood groups need to make it to the extracellular surface of cells NJ

1975. blood group intracellular transport
   (Gal)3 (Glc)1 (GlcNAc)1 (LFuc)2 (Cer)1 [extracellular space] → (Gal)3 (Glc)1 (GlcNAc)1 (LFuc)2 (Cer)1 [cytoplasm]
   Note: NOTES: unknown mechanism, however these blood groups need to make it to the extracellular surface of cells NJ

1976. blood group intracellular transport
   (Gal)3 (Glc)1 (GlcNAc)1 (LFuc)2 (Cer)1 [cytoplasm] → (Gal)3 (Glc)1 (GlcNAc)1 (LFuc)2 (Cer)1 [extracellular space]
   Note: NOTES: unknown mechanism, however these blood groups need to make it to the extracellular surface of cells NJ

1977. fucgalgbside hs transport
   fucosyl galactosylgloboside [cytoplasm] → fucosyl galactosylgloboside [extracellular space]
   Evidence: PMID 8206147
   Note: NOTES: unknown mechanism for transport - intracellular transport occurs, most details are unknown - see for example Varki glycobiology text or numerous reviews (PMID: 8206147) - extracellular transport is also made available since metabolites can get to outer plasma membrane NJ

1978. fucgalgbside hs transport
   fucosyl galactosylgloboside [extracellular space] → fucosyl galactosylgloboside [cytoplasm]
   Evidence: PMID 8206147
   Note: NOTES: unknown mechanism for transport - intracellular transport occurs, most details are unknown - see for example Varki glycobiology text or numerous reviews (PMID: 8206147) - extracellular transport is also made available since metabolites can get to outer plasma membrane NJ

1979. galacglcgalgbside hs transport
   Gal-GlcNAc-Gal globoside [cytoplasm] → Gal-GlcNAc-Gal globoside [extracellular space]
   Evidence: PMID 8206147
   Note: NOTES: unknown mechanism for transport - intracellular transport occurs, most details are unknown - see for example Varki glycobiology text or numerous reviews (PMID: 8206147) - extracellular transport is also made available since metabolites can get to outer plasma membrane NJ

1980. galacglcgalgbside hs transport
   Gal-GlcNAc-Gal globoside [extracellular space] → Gal-GlcNAc-Gal globoside [cytoplasm]
   Evidence: PMID 8206147
   Note: NOTES: unknown mechanism for transport - intracellular transport occurs, most details are unknown - see for example Varki glycobiology text or numerous reviews (PMID: 8206147) - extracellular transport is also made available since metabolites can get to outer plasma membrane NJ

1981. blood group intracellular transport
   (Gal)3 (Glc)1 (GlcNAc)1 (LFuc)1 (Cer)1 [extracellular space] → (Gal)3 (Glc)1 (GlcNAc)1 (LFuc)1 (Cer)1 [cytoplasm]
   Note: NOTES: unknown mechanism, however these blood groups need to make it to the extracellular surface of cells NJ

1982. blood group intracellular transport
   (Gal)3 (Glc)1 (GlcNAc)1 (LFuc)1 (Cer)1 [cytoplasm] → (Gal)3 (Glc)1 (GlcNAc)1 (LFuc)1 (Cer)1 [extracellular space]
   Note: NOTES: unknown mechanism, however these blood groups need to make it to the extracellular surface of cells NJ

1983. blood group intracellular transport
   (Gal)4 (Glc)1 (GlcNAc)2 (LFuc)1 (Cer)1 [extracellular space] → (Gal)4 (Glc)1 (GlcNAc)2 (LFuc)1 (Cer)1 [cytoplasm]
   Note: NOTES: unknown mechanism, however these blood groups need to make it to the extracellular surface of cells NJ

1984. blood group intracellular transport
   (Gal)4 (Glc)1 (GlcNAc)2 (LFuc)1 (Cer)1 [cytoplasm] → (Gal)4 (Glc)1 (GlcNAc)2 (LFuc)1 (Cer)1 [extracellular space]
   Note: NOTES: unknown mechanism, however these blood groups need to make it to the extracellular surface of cells NJ

1985. blood group intracellular transport
   alpha-D-Gal-(1->3)-beta-D-Gal-(1->4)-[alpha-L-Fuc-(1->3)]-beta-D-GlcNAc-(1->3)-[alpha-D-Gal-(1->3)-beta-D-Gal-(1->4)-[alpha-L-Fuc-(1->3)]-beta-D-GlcNAc-(1->6)]-beta-D-Gal-(1->4)-beta-D-GlcNAc-(1->3)-beta-D-Gal-(1->4)-beta-D-Glc-(1<->1')-Cer [extracellular space] → alpha-D-Gal-(1->3)-beta-D-Gal-(1->4)-[alpha-L-Fuc-(1->3)]-beta-D-GlcNAc-(1->3)-[alpha-D-Gal-(1->3)-beta-D-Gal-(1->4)-[alpha-L-Fuc-(1->3)]-beta-D-GlcNAc-(1->6)]-beta-D-Gal-(1->4)-beta-D-GlcNAc-(1->3)-beta-D-Gal-(1->4)-beta-D-Glc-(1<->1')-Cer [cytoplasm]
   Note: NOTES: unknown mechanism, however these blood groups need to make it to the extracellular surface of cells NJ

1986. blood group intracellular transport
   alpha-D-Gal-(1->3)-beta-D-Gal-(1->4)-[alpha-L-Fuc-(1->3)]-beta-D-GlcNAc-(1->3)-[alpha-D-Gal-(1->3)-beta-D-Gal-(1->4)-[alpha-L-Fuc-(1->3)]-beta-D-GlcNAc-(1->6)]-beta-D-Gal-(1->4)-beta-D-GlcNAc-(1->3)-beta-D-Gal-(1->4)-beta-D-Glc-(1<->1')-Cer [cytoplasm] → alpha-D-Gal-(1->3)-beta-D-Gal-(1->4)-[alpha-L-Fuc-(1->3)]-beta-D-GlcNAc-(1->3)-[alpha-D-Gal-(1->3)-beta-D-Gal-(1->4)-[alpha-L-Fuc-(1->3)]-beta-D-GlcNAc-(1->6)]-beta-D-Gal-(1->4)-beta-D-GlcNAc-(1->3)-beta-D-Gal-(1->4)-beta-D-Glc-(1<->1')-Cer [extracellular space]
   Note: NOTES: unknown mechanism, however these blood groups need to make it to the extracellular surface of cells NJ

1987. galgalgalthcrm hs transport
   Gal-Gal-Gal-Gal-Gal-Glc-Cer [cytoplasm] → Gal-Gal-Gal-Gal-Gal-Glc-Cer [extracellular space]
   Evidence: PMID 8206147
   Note: NOTES: unknown mechanism for transport - intracellular transport occurs, most details are unknown - see for example Varki glycobiology text or numerous reviews (PMID: 8206147) - extracellular transport is also made available since metabolites can get to outer plasma membrane NJ

1988. galgalgalthcrm hs transport
   Gal-Gal-Gal-Gal-Gal-Glc-Cer [extracellular space] → Gal-Gal-Gal-Gal-Gal-Glc-Cer [cytoplasm]
   Evidence: PMID 8206147
   Note: NOTES: unknown mechanism for transport - intracellular transport occurs, most details are unknown - see for example Varki glycobiology text or numerous reviews (PMID: 8206147) - extracellular transport is also made available since metabolites can get to outer plasma membrane NJ

1989. galactose transport (uniport)
   D-galactose [extracellular space] → D-galactose [cytoplasm]
   Genes: HGNC:11005 or HGNC:11006 or HGNC:11007 or HGNC:13444 or HGNC:13812

1990. galactose transport (uniport)
   D-galactose [cytoplasm] → D-galactose [extracellular space]
   Genes: HGNC:11005 or HGNC:11006 or HGNC:11007 or HGNC:13444 or HGNC:13812

1991. D-galactose transport  via proton symport
   D-galactose [extracellular space] → D-galactose [cytoplasm]
   Genes: HGNC:11036

1992. D-galactose transport  via proton symport
   D-galactose [cytoplasm] → D-galactose [extracellular space]
   Genes: HGNC:11036

1993. galactose transport via sodium symport
   D-galactose [extracellular space] → D-galactose [cytoplasm]
   Genes: HGNC:11037 or HGNC:22146 or HGNC:23155
   Note: NOTES: GALt4 in recon 1 needs to be modified for GPRs. Unlike in hSGLT1, D-galactose is a poor substrate for hSGLT2 with a K0.5 of  100 mM. Main trnasporter in kidney for re-absoprtion of sugars. GALt4 reaction in recon 1 needs to be updated for GPR. Role of

1994. galactose transport via sodium symport
   D-galactose [cytoplasm] → D-galactose [extracellular space]
   Genes: HGNC:11037 or HGNC:22146 or HGNC:23155
   Note: NOTES: GALt4 in recon 1 needs to be modified for GPRs. Unlike in hSGLT1, D-galactose is a poor substrate for hSGLT2 with a K0.5 of  100 mM. Main trnasporter in kidney for re-absoprtion of sugars. GALt4 reaction in recon 1 needs to be updated for GPR. Role of

1995. transport of D-Galactose from extracellular space to cytosol of mucosal cells in small intestine
   D-galactose [extracellular space] → D-galactose [cytoplasm]
   Genes: HGNC:11036
   Evidence: PMID 17468205, 7730974
   Note: NOTES: SGLT-1 can also transport sugars coupled with H+ instead of Na+, under conditions of decreased extra-cellular ph. However, the affinity for glucose decreases with H+ coupled transport. (PMID: 17468205). The transport system is energized by Na/K ATPase activity (PMID: 7730974, Journal of animal science (2001) volume 79, (E suppl) E59:E72). Reversible transport for SGLT-1 has been suggested in a 6-state model in PMCID: PMC3000923.

1996. glucosamine transport (uniport)
   D-glucosamine [extracellular space] → D-glucosamine [cytoplasm]
   Genes: HGNC:11005 or HGNC:11006 or HGNC:11009

1997. glucosamine transport (uniport)
   D-glucosamine [cytoplasm] → D-glucosamine [extracellular space]
   Genes: HGNC:11005 or HGNC:11006 or HGNC:11009

1998. globoside transport
   N-acetyl-beta-D-galactosaminyl-(1->3)-alpha-D-galactosyl-(1->4)-beta-D-galactosyl-(1->4)-beta-D-glucosylceramide [cytoplasm] → N-acetyl-beta-D-galactosaminyl-(1->3)-alpha-D-galactosyl-(1->4)-beta-D-galactosyl-(1->4)-beta-D-glucosylceramide [extracellular space]
   Note: NOTES: unknown mechanism for transport - not known if it is energy dependent or not, recycling and IC transport is important to get it to other areas of the cell (e.g. plasma membrane) - The goal of this transporter is to get globoside to the EC plasma membrane NJ

1999. globoside transport
   N-acetyl-beta-D-galactosaminyl-(1->3)-alpha-D-galactosyl-(1->4)-beta-D-galactosyl-(1->4)-beta-D-glucosylceramide [extracellular space] → N-acetyl-beta-D-galactosaminyl-(1->3)-alpha-D-galactosyl-(1->4)-beta-D-galactosyl-(1->4)-beta-D-glucosylceramide [cytoplasm]
   Note: NOTES: unknown mechanism for transport - not known if it is energy dependent or not, recycling and IC transport is important to get it to other areas of the cell (e.g. plasma membrane) - The goal of this transporter is to get globoside to the EC plasma membrane NJ

2000. gd1b2 hs transport
   GD1beta [cytoplasm] → GD1beta [extracellular space]
   Evidence: PMID 8206147
   Note: NOTES: unknown mechanism for transport - intracellular transport occurs, most details are unknown - see for example Varki glycobiology text or numerous reviews (PMID: 8206147) - extracellular transport is also made available since metabolites can get to outer plasma membrane NJ

2001. gd1b2 hs transport
   GD1beta [extracellular space] → GD1beta [cytoplasm]
   Evidence: PMID 8206147
   Note: NOTES: unknown mechanism for transport - intracellular transport occurs, most details are unknown - see for example Varki glycobiology text or numerous reviews (PMID: 8206147) - extracellular transport is also made available since metabolites can get to outer plasma membrane NJ

2002. gd1c hs  transport
   GD1c [cytoplasm] → GD1c [extracellular space]
   Evidence: PMID 8206147
   Note: NOTES: unknown mechanism for transport - intracellular transport occurs, most details are unknown - see for example Varki glycobiology text or numerous reviews (PMID: 8206147) - extracellular transport is also made available since metabolites can get to outer plasma membrane NJ

2003. gd1c hs  transport
   GD1c [extracellular space] → GD1c [cytoplasm]
   Evidence: PMID 8206147
   Note: NOTES: unknown mechanism for transport - intracellular transport occurs, most details are unknown - see for example Varki glycobiology text or numerous reviews (PMID: 8206147) - extracellular transport is also made available since metabolites can get to outer plasma membrane NJ

2004. Betaine transport (sodium symport) (2:1)
   glycine betaine [extracellular space] → glycine betaine [cytoplasm]
   Genes: HGNC:11045

2005. Betaine transport (sodium symport) (2:1)
   glycine betaine [cytoplasm] → glycine betaine [extracellular space]
   Genes: HGNC:11045

2006. gp1calpha hs transport
   GP1c alpha [cytoplasm] → GP1c alpha [extracellular space]
   Evidence: PMID 8206147
   Note: NOTES: unknown mechanism for transport - intracellular transport occurs, most details are unknown - see for example Varki glycobiology text or numerous reviews (PMID: 8206147) - extracellular transport is also made available since metabolites can get to outer plasma membrane NJ

2007. gp1calpha hs transport
   GP1c alpha [extracellular space] → GP1c alpha [cytoplasm]
   Evidence: PMID 8206147
   Note: NOTES: unknown mechanism for transport - intracellular transport occurs, most details are unknown - see for example Varki glycobiology text or numerous reviews (PMID: 8206147) - extracellular transport is also made available since metabolites can get to outer plasma membrane NJ

2008. gp1c hs transport
   GP1c [cytoplasm] → GP1c [extracellular space]
   Evidence: PMID 8206147
   Note: NOTES: unknown mechanism for transport - intracellular transport occurs, most details are unknown - see for example Varki glycobiology text or numerous reviews (PMID: 8206147) - extracellular transport is also made available since metabolites can get to outer plasma membrane NJ

2009. gp1c hs transport
   GP1c [extracellular space] → GP1c [cytoplasm]
   Evidence: PMID 8206147
   Note: NOTES: unknown mechanism for transport - intracellular transport occurs, most details are unknown - see for example Varki glycobiology text or numerous reviews (PMID: 8206147) - extracellular transport is also made available since metabolites can get to outer plasma membrane NJ

2010. gq1balpha hs transport
   GQ1balpha [cytoplasm] → GQ1balpha [extracellular space]
   Evidence: PMID 8206147
   Note: NOTES: unknown mechanism for transport - intracellular transport occurs, most details are unknown - see for example Varki glycobiology text or numerous reviews (PMID: 8206147) - extracellular transport is also made available since metabolites can get to outer plasma membrane NJ

2011. gq1balpha hs transport
   GQ1balpha [extracellular space] → GQ1balpha [cytoplasm]
   Evidence: PMID 8206147
   Note: NOTES: unknown mechanism for transport - intracellular transport occurs, most details are unknown - see for example Varki glycobiology text or numerous reviews (PMID: 8206147) - extracellular transport is also made available since metabolites can get to outer plasma membrane NJ

2012. gq1b hs transport
   GQ1b [cytoplasm] → GQ1b [extracellular space]
   Evidence: PMID 8206147
   Note: NOTES: unknown mechanism for transport - intracellular transport occurs, most details are unknown - see for example Varki glycobiology text or numerous reviews (PMID: 8206147) - extracellular transport is also made available since metabolites can get to outer plasma membrane NJ

2013. gq1b hs transport
   GQ1b [extracellular space] → GQ1b [cytoplasm]
   Evidence: PMID 8206147
   Note: NOTES: unknown mechanism for transport - intracellular transport occurs, most details are unknown - see for example Varki glycobiology text or numerous reviews (PMID: 8206147) - extracellular transport is also made available since metabolites can get to outer plasma membrane NJ

2014. guanosine facilated transport in cytosol
   guanosine [extracellular space] → guanosine [cytoplasm]
   Genes: HGNC:11003 or HGNC:11004

2015. guanosine facilated transport in cytosol
   guanosine [cytoplasm] → guanosine [extracellular space]
   Genes: HGNC:11003 or HGNC:11004

2016. guanosine transport in via sodium (1:2) symport
   guanosine [extracellular space] → guanosine [cytoplasm]
   Genes: HGNC:16484

2017. gt1a hs transport
   alpha-Neu5Ac-(2->8)-alpha-Neu5Ac-(2->3)-beta-Gal-(1->3)-beta-GalNAc-(1->4)-[alpha-Neu5Ac-(2->3)]-beta-Gal-(1->4)-beta-Glc-(1<->1')-Cer [cytoplasm] → alpha-Neu5Ac-(2->8)-alpha-Neu5Ac-(2->3)-beta-Gal-(1->3)-beta-GalNAc-(1->4)-[alpha-Neu5Ac-(2->3)]-beta-Gal-(1->4)-beta-Glc-(1<->1')-Cer [extracellular space]
   Evidence: PMID 8206147
   Note: NOTES: unknown mechanism for transport - intracellular transport occurs, most details are unknown - see for example Varki glycobiology text or numerous reviews (PMID: 8206147) - extracellular transport is also made available since metabolites can get to outer plasma membrane NJ

2018. gt1a hs transport
   alpha-Neu5Ac-(2->8)-alpha-Neu5Ac-(2->3)-beta-Gal-(1->3)-beta-GalNAc-(1->4)-[alpha-Neu5Ac-(2->3)]-beta-Gal-(1->4)-beta-Glc-(1<->1')-Cer [extracellular space] → alpha-Neu5Ac-(2->8)-alpha-Neu5Ac-(2->3)-beta-Gal-(1->3)-beta-GalNAc-(1->4)-[alpha-Neu5Ac-(2->3)]-beta-Gal-(1->4)-beta-Glc-(1<->1')-Cer [cytoplasm]
   Evidence: PMID 8206147
   Note: NOTES: unknown mechanism for transport - intracellular transport occurs, most details are unknown - see for example Varki glycobiology text or numerous reviews (PMID: 8206147) - extracellular transport is also made available since metabolites can get to outer plasma membrane NJ

2019. Guanine transport
   guanine [extracellular space] → guanine [cytoplasm]
   Genes: HGNC:11004

2020. Guanine transport
   guanine [cytoplasm] → guanine [extracellular space]
   Genes: HGNC:11004

2021. xenobiotic transport
   umbelliferone [extracellular space] → umbelliferone [cytoplasm]
   Note: NOTES: unknown mechanism, related cyp P450 metabolism reactions NJ

2022. xenobiotic transport
   umbelliferone [cytoplasm] → umbelliferone [extracellular space]
   Note: NOTES: unknown mechanism, related cyp P450 metabolism reactions NJ

2023. fatty acid transport via diffusion
   palmitoleate [extracellular space] → palmitoleate [cytoplasm]
   Genes: HGNC:10996

2024. ATP-binding Cassette (ABC) TCDB:3.A.1.211.1
   palmitoleate [cytoplasm] → palmitoleate [extracellular space]
   Genes: HGNC:29

2025. fatty acid transport via diffusion
   palmitoleate [cytoplasm] → palmitoleate [extracellular space]
   Genes: HGNC:10996

2026. hydroxylated estrogen derivative transport
   hestratriol c [cytoplasm] → hestratriol e [extracellular space]
   Note: NOTES: unknown mechanism, hydroxylated (inactivated) estrogen derivative needs to be exported NJ

2027. hydroxylated estrogen derivative transport
   hestratriol e [extracellular space] → hestratriol c [cytoplasm]
   Note: NOTES: unknown mechanism, hydroxylated (inactivated) estrogen derivative needs to be exported NJ

2028. fatty acid transport via diffusion
   cerotate [extracellular space] → cerotate [cytoplasm]

2029. fatty acid transport via diffusion
   cerotate [cytoplasm] → cerotate [extracellular space]

2030. hydroxyphenylacetate transport via diffusion
   4-hydroxyphenylacetate [cytoplasm] → 4-hydroxyphenylacetate [extracellular space]

2031. hydroxyphenylacetate transport via diffusion
   4-hydroxyphenylacetate [extracellular space] → 4-hydroxyphenylacetate [cytoplasm]

2032. fatty acid transport via diffusion
   margarate [extracellular space] → margarate [cytoplasm]

2033. fatty acid transport via diffusion
   margarate [cytoplasm] → margarate [extracellular space]

2034. xenobiotic transport
   6-hydroxypaclitaxel [extracellular space] → 6-hydroxypaclitaxel [cytoplasm]
   Note: NOTES: unknown mechanism, related cyp P450 metabolism reactions NJ

2035. xenobiotic transport
   6-hydroxypaclitaxel [cytoplasm] → 6-hydroxypaclitaxel [extracellular space]
   Note: NOTES: unknown mechanism, related cyp P450 metabolism reactions NJ

2036. Hypoxanthine transport
   hypoxanthine [extracellular space] → hypoxanthine [cytoplasm]
   Genes: HGNC:11004

2037. Hypoxanthine transport
   hypoxanthine [cytoplasm] → hypoxanthine [extracellular space]
   Genes: HGNC:11004

2038. Inosine transport (diffusion)
   inosine [extracellular space] → inosine [cytoplasm]
   Genes: HGNC:11003 or HGNC:11004

2039. Inosine transport (diffusion)
   inosine [cytoplasm] → inosine [extracellular space]
   Genes: HGNC:11003 or HGNC:11004

2040. inosine transport in via sodium (1:2) symport
   inosine [extracellular space] → inosine [cytoplasm]
   Genes: HGNC:16484

Subsystem: Transport, extracellular